Oxidative phosphorylation in Homo sapiens (part 2 of 2)
Subsystem of smallmodel (opencobra/cobratoolbox), a genome-scale metabolic model of Homo sapiens. It holds 6 reactions and 69 genes.

(continued) ATP5ME and ATP5PB) or (ATP5MG and NSF and ATP5PD and ATP5PF and ATP5MC2 and ATP5PB and ATP5MF and ATP5ME) or (NSF and ATP5MF and ATP5PB and ATP5PD and ATP5PF and ATP5ME and ATP5MC3 and ATP5MG) or (ATP5MG and ATP5MC2 and NSF and ATP5PD and ATP5MF and ATP5PB and ATP5PF and ATP5ME) or (NSF and ATP5MF and ATP5PB and ATP5PD and ATP5ME and ATP5MC3 and ATP5MG and ATP5PF) or (ATP5MC2 and NSF and ATP5PB and ATP5PD and ATP5ME and ATP5MG and ATP5MF and ATP5PF) or (ATP5MC3 and NSF and ATP5MF and ATP5PB and ATP5PD and ATP5ME and ATP5MG and ATP5PF) or (NSF and ATP5PD and ATP5PF and ATP5ME and ATP5MC3 and ATP5PB and ATP5MG and ATP5MF) or (NSF and ATP5PB and ATP5PF and ATP5PD and ATP5ME and ATP5MC3 and ATP5MG and ATP5MF) or (ATP5MG and NSF and ATP5PD and ATP5MF and ATP5PB and ATP5PF and ATP5MC1 and ATP5ME) or (NSF and ATP5MF and ATP5PB and ATP5PD and ATP5MC1 and ATP5ME and ATP5MG and ATP5PF) or (NSF and ATP5MF and ATP5PB and ATP5PD and ATP5ME and ATP5MG and ATP5PF and ATP5MC3) or (ATP5MG and NSF and ATP5PD and ATP5PF and ATP5MC2 and ATP5MF and ATP5ME and ATP5PB) or (ATP5MG and NSF and ATP5MC1 and ATP5MF and ATP5PB and ATP5PD and ATP5PF and ATP5ME) or (ATP5MG and ATP5MC2 and NSF and ATP5PD and ATP5PF and ATP5MF and ATP5ME and ATP5PB) or (NSF and ATP5PB and ATP5PD and ATP5PF and ATP5ME and ATP5MG and ATP5MC2 and ATP5MF) or (ATP5MG and NSF and ATP5PD and ATP5MF and ATP5PF and ATP5MC2 and ATP5PB and ATP5ME) or (ATP5MC3 and NSF and ATP5PD and ATP5ME and ATP5PB and ATP5MG and ATP5MF and ATP5PF) or (ATP5MG and ATP5MC2 and NSF and ATP5PD and ATP5MF and ATP5PF and ATP5PB and ATP5ME) or (NSF and ATP5PB and ATP5PD and ATP5ME and ATP5MG and ATP5MF and ATP5MC3 and ATP5PF) or (ATP5MC2 and NSF and ATP5PB and ATP5PD and ATP5PF and ATP5ME and ATP5MG and ATP5MF) or (ATP5MG and NSF and ATP5PD and ATP5MF and ATP5PF and ATP5MC3 and ATP5ME and ATP5PB) or (NSF and ATP5PB and ATP5PD and ATP5ME and ATP5MG and ATP5PF and ATP5MC3 and ATP5MF) or (ATP5MG and NSF and ATP5PD and ATP5MF and ATP5PB and ATP5PF and ATP5ME and ATP5MC3) or (ATP5MG and NSF and ATP5PD and ATP5MF and ATP5PB and ATP5PF and ATP5ME and ATP5MC3) or (ATP5MC3 and NSF and ATP5PB and ATP5PD and ATP5ME and ATP5MG and ATP5PF and ATP5MF) or (ATP5MC3 and ATP5MG and NSF and ATP5PD and ATP5MF and ATP5PB and ATP5PF and ATP5ME) or (NSF and ATP5PB and ATP5PD and ATP5MC1 and ATP5ME and ATP5MG and ATP5MF and ATP5PF) or (ATP5MG and NSF and ATP5PD and ATP5MF and ATP5MC3 and ATP5PF and ATP5ME and ATP5PB) or (NSF and ATP5PD and ATP5PF and ATP5ME and ATP5MC3 and ATP5PB and ATP5MG and ATP5MF) or (ATP5MG and NSF and ATP5PD and ATP5MF and ATP5PB and ATP5MC3 and ATP5PF and ATP5ME) or (ATP5MG and NSF and ATP5PD and ATP5PF and ATP5MF and ATP5ME and ATP5MC3 and ATP5PB) or (NSF and ATP5PB and ATP5PD and ATP5ME and ATP5MC3 and ATP5MG and ATP5MF and ATP5PF) or (ATP5MG and ATP5MC2 and NSF and ATP5PD and ATP5PB and ATP5PF and ATP5MF and ATP5ME) or (NSF and ATP5PF and ATP5PB and ATP5PD and ATP5MC1 and ATP5ME and ATP5MG and ATP5MF) or (ATP5MC3 and NSF and ATP5PD and ATP5PF and ATP5ME and ATP5PB and ATP5MG and ATP5MF) or (ATP5MG and ATP5MC2 and NSF and ATP5PD and ATP5MF and ATP5PF and ATP5ME and ATP5PB) or (ATP5MG and NSF and ATP5PD and ATP5PB and ATP5MF and ATP5MC3 and ATP5PF and ATP5ME) or (ATP5MG and NSF and ATP5PD and ATP5MF and ATP5PB and ATP5PF and ATP5MC3 and ATP5ME) or (NSF and ATP5PB and ATP5PD and ATP5PF and ATP5ME and ATP5MG and ATP5MC2 and ATP5MF) or (ATP5MG and NSF and ATP5PD and ATP5PB and ATP5MF and ATP5MC2 and ATP5PF and ATP5ME) or (ATP5MC3 and ATP5MG and NSF and ATP5PD and ATP5MF and ATP5PF and ATP5ME and ATP5PB) or (NSF and ATP5MF and ATP5PD and ATP5ME and ATP5PB and ATP5MG and ATP5MC2 and ATP5PF) or (NSF and ATP5PB and ATP5PD and ATP5PF and ATP5MC1 and ATP5ME and ATP5MG and ATP5MF) or (ATP5MC2 and NSF and ATP5MF and ATP5PB and ATP5PD and ATP5ME and ATP5MG and ATP5PF) or (ATP5MC3 and ATP5MG and NSF and ATP5PD and ATP5PB and ATP5PF and ATP5MF and ATP5ME) or (ATP5MC3 and ATP5MG and NSF and ATP5PD and ATP5MF and ATP5PF and ATP5ME and ATP5PB) or (ATP5MG and NSF and ATP5PD and ATP5PB and ATP5MF and ATP5MC1 and ATP5PF and ATP5ME) or (ATP5MG and NSF and ATP5PD and ATP5MF and ATP5MC2 and ATP5PB and ATP5PF and ATP5ME) or (ATP5MG and NSF and ATP5MC1 and ATP5PD and ATP5PB and ATP5MF and ATP5PF and ATP5ME) or (ATP5MC3 and ATP5MG and NSF and ATP5PD and ATP5MF and ATP5PB and ATP5PF and ATP5ME) or (ATP5MG and NSF and ATP5MC1 and ATP5PD and ATP5MF and ATP5PB and ATP5PF and ATP5ME) or (ATP5MG and NSF and ATP5PD and ATP5MF and ATP5PB and ATP5PF and ATP5MC1 and ATP5ME) or (ATP5MG and NSF and ATP5PD and ATP5MF and ATP5PF and ATP5ME and ATP5MC3 and ATP5PB) or (ATP5MC2 and NSF and ATP5PB and ATP5PD and ATP5PF and ATP5ME and ATP5MG and ATP5MF) or (ATP5MG and NSF and ATP5MC1 and ATP5PD and ATP5PB and ATP5MF and ATP5PF and ATP5ME) or (NSF and ATP5MF and ATP5PB and ATP5PD and ATP5ME and ATP5MC3 and ATP5MG and ATP5PF) or (NSF and ATP5PB and ATP5PD and ATP5ME and ATP5MC3 and ATP5MG and ATP5PF and ATP5MF) or (ATP5MG and NSF and ATP5MC1 and ATP5PB and ATP5PD and ATP5PF and ATP5MF and ATP5ME) or (ATP5MC3 and ATP5MG and NSF and ATP5PD and ATP5PB and ATP5PF and ATP5MF and ATP5ME) or (ATP5MG and NSF and ATP5PD and ATP5MF and ATP5PF and ATP5MC1 and ATP5ME and ATP5PB) or (ATP5MG and NSF and ATP5MC1 and ATP5PB and ATP5MF and ATP5PD and ATP5PF and ATP5ME) or (ATP5MC3 and NSF and ATP5MF and ATP5PD and ATP5PF and ATP5ME and ATP5PB and ATP5MG) or (ATP5MG and NSF and ATP5PD and ATP5PB and ATP5PF and ATP5MF and ATP5MC3 and ATP5ME) or (ATP5MG and NSF and ATP5PD and ATP5MF and ATP5PF and ATP5MC1 and ATP5ME and ATP5PB) or (ATP5MG and NSF and ATP5PD and ATP5PB and ATP5MF and ATP5PF and ATP5ME and ATP5MC3) or (ATP5MG and NSF and ATP5PD and ATP5MF and ATP5MC2 and ATP5PF and ATP5ME and ATP5PB) or (NSF and ATP5PB and ATP5PD and ATP5ME and ATP5MG and ATP5MC2 and ATP5MF and ATP5PF) or (NSF and ATP5MF and ATP5PB and ATP5PD and ATP5PF and ATP5ME and ATP5MG and ATP5MC3) or (ATP5MG and NSF and ATP5PD and ATP5PB and ATP5MF and ATP5MC2 and ATP5PF and ATP5ME) or (ATP5MC2 and NSF and ATP5MF and ATP5PB and ATP5PD and ATP5PF and ATP5ME and ATP5MG) or (NSF and ATP5MF and ATP5PB and ATP5PD and ATP5MC1 and ATP5ME and ATP5MG and ATP5PF) or (NSF and ATP5MF and ATP5PF and ATP5PD and ATP5ME and ATP5PB and ATP5MG and ATP5MC2) or (ATP5MG and NSF and ATP5MC1 and ATP5PD and ATP5MF and ATP5PF and ATP5ME and ATP5PB) or (ATP5MG and NSF and ATP5MC1 and ATP5PD and ATP5PF and ATP5MF and ATP5ME and ATP5PB) or (ATP5MG and NSF and ATP5PD and ATP5PF and ATP5MF and ATP5MC1 and ATP5ME and ATP5PB) or (ATP5MG and NSF and ATP5PD and ATP5MF and ATP5MC1 and ATP5PF and ATP5ME and ATP5PB) or (ATP5MG and NSF and ATP5MC1 and ATP5PD and ATP5PF and ATP5MF and ATP5ME and ATP5PB) or (ATP5MC2 and NSF and ATP5PD and ATP5ME and ATP5PB and ATP5MG and ATP5PF and ATP5MF) or (ATP5MG and NSF and ATP5PD and ATP5MF and ATP5PB and ATP5MC1 and ATP5PF and ATP5ME) or (NSF and ATP5PD and ATP5ME and ATP5MC3 and ATP5PB and ATP5MG and ATP5MF and ATP5PF) or (ATP5MG and NSF and ATP5PD and ATP5MF and ATP5PB and ATP5PF and ATP5MC3 and ATP5ME) or (ATP5MG and ATP5MC2 and NSF and ATP5PD and ATP5PB and ATP5MF and ATP5PF and ATP5ME) or (ATP5MG and NSF and ATP5PD and ATP5PB and ATP5MF and ATP5PF and ATP5MC3 and ATP5ME) or (ATP5MG and NSF and ATP5PD and ATP5PF and ATP5MF and ATP5MC3 and ATP5ME and ATP5PB) or (ATP5MG and ATP5MC2 and NSF and ATP5PD and ATP5MF and ATP5PB and ATP5PF and ATP5ME) or (ATP5MC3 and NSF and ATP5MF and ATP5PB and ATP5PD and ATP5PF and ATP5ME and ATP5MG) or (ATP5MG and NSF and ATP5PD and ATP5PB and ATP5PF and ATP5MF and ATP5ME and ATP5MC3) or (ATP5MC3 and NSF and ATP5PB and ATP5PD and ATP5ME and ATP5MG and ATP5MF and ATP5PF) or (ATP5MC3 and ATP5MG and NSF and ATP5PD and ATP5MF and ATP5PB and ATP5PF and ATP5ME) or (ATP5MC2 and NSF and ATP5PD and ATP5ME and ATP5PB and ATP5MG and ATP5MF and ATP5PF) or (NSF and ATP5PB and ATP5PD and ATP5MC1 and ATP5ME and ATP5MG and ATP5PF and ATP5MF) or (NSF and ATP5MF and ATP5PD and ATP5ME and ATP5MC3 and ATP5PB and ATP5MG and ATP5PF) or (ATP5MG and NSF and ATP5PD and ATP5MC2 and ATP5MF and ATP5PF and ATP5ME and ATP5PB) or (NSF and ATP5PF and ATP5PB and ATP5PD and ATP5ME and ATP5MG and ATP5MC3 and ATP5MF) or (ATP5MG and NSF and ATP5PD and ATP5PB and ATP5PF and ATP5MC2 and ATP5MF and ATP5ME) or (ATP5MC3 and ATP5MG and NSF and ATP5PD and ATP5MF and ATP5PF and ATP5ME and ATP5PB) or (ATP5MG and NSF and ATP5MC1 and ATP5MF and ATP5PB and ATP5PD and ATP5PF and ATP5ME) or (ATP5MC3 and ATP5MG and NSF and ATP5PD and ATP5MF and ATP5PF and ATP5ME and ATP5PB) or (ATP5MC3 and NSF and ATP5MF and ATP5PD and ATP5ME and ATP5PB and ATP5MG and ATP5PF) or (ATP5MG and ATP5MC2 and NSF and ATP5PD and ATP5PB and ATP5MF and ATP5PF and ATP5ME) or (NSF and ATP5MF and ATP5PD and ATP5ME and ATP5MC3 and ATP5PB and ATP5MG and ATP5PF) or (NSF and ATP5MF and ATP5PD and ATP5MC1 and ATP5ME and ATP5PB and ATP5MG and ATP5PF) or (NSF and ATP5MF and ATP5PD and ATP5MC1 and ATP5ME and ATP5PB and ATP5MG and ATP5PF) or (NSF and ATP5PB and ATP5PD and ATP5ME and ATP5MG and ATP5MF and ATP5MC3 and ATP5PF) or (ATP5MG and NSF and ATP5PD and ATP5MF and ATP5PF and ATP5PB and ATP5ME and ATP5MC3) or (ATP5MG and NSF and ATP5PD and ATP5MF and ATP5PB and ATP5PF and ATP5ME and ATP5MC3) or (ATP5MG and NSF and ATP5PD and ATP5PB and ATP5MF and ATP5PF and ATP5ME and ATP5MC3) or (NSF and ATP5PB and ATP5PD and ATP5MC1 and ATP5ME and ATP5MG and ATP5MF and ATP5PF) or (ATP5MG and NSF and ATP5MC1 and ATP5PD and ATP5PB and ATP5PF and ATP5MF and ATP5ME) or (ATP5MC2 and NSF and ATP5MF and ATP5PD and ATP5ME and ATP5PB and ATP5MG and ATP5PF) or (NSF and ATP5PB and ATP5PD and ATP5ME and ATP5MC3 and ATP5MG and ATP5MF and ATP5PF) or (ATP5MG and NSF and ATP5PD and ATP5PF and ATP5MF and ATP5PB and ATP5MC1 and ATP5ME) or (NSF and ATP5PB and ATP5PD and ATP5PF and ATP5ME and ATP5MC3 and ATP5MG and ATP5MF) or (NSF and ATP5PD and ATP5ME and ATP5PB and ATP5MG and ATP5MC2 and ATP5MF and ATP5PF) or (NSF and ATP5MF and ATP5PB and ATP5PD and ATP5ME and ATP5MG and ATP5PF and ATP5MC3) or (ATP5MG and ATP5MC2 and NSF and ATP5PD and ATP5MF and ATP5PF and ATP5ME and ATP5PB) or (ATP5MG and NSF and ATP5PD and ATP5PF and ATP5MF and ATP5MC2 and ATP5ME and ATP5PB) or (NSF and ATP5PB and ATP5PD and ATP5MC1 and ATP5ME and ATP5MG and ATP5MF and ATP5PF) or (NSF and ATP5MF and ATP5PB and ATP5PD and ATP5PF and ATP5ME and ATP5MG and ATP5MC2) or (ATP5MG and NSF and ATP5PD and ATP5MF and ATP5PB and ATP5MC3 and ATP5PF and ATP5ME) or (ATP5MC3 and NSF and ATP5PD and ATP5PF and ATP5ME and ATP5PB and ATP5MG and ATP5MF) or (NSF and ATP5MF and ATP5PB and ATP5PD and ATP5PF and ATP5ME and ATP5MC3 and ATP5MG) or (NSF and ATP5MF and ATP5PD and ATP5ME and ATP5PB and ATP5MG and ATP5MC2 and ATP5PF) or (ATP5MG and NSF and ATP5MC1 and ATP5MF and ATP5PD and ATP5PF and ATP5ME and ATP5PB) or (ATP5MG and ATP5MC2 and NSF and ATP5PD and ATP5MF and ATP5PB and ATP5PF and ATP5ME) or (ATP5MG and NSF and ATP5PD and ATP5PB and ATP5MF and ATP5MC3 and ATP5PF and ATP5ME) or (ATP5MG and ATP5MC2 and NSF and ATP5PD and ATP5PB and ATP5PF and ATP5MF and ATP5ME) or (ATP5MC3 and NSF and ATP5PB and ATP5PD and ATP5ME and ATP5MG and ATP5MF and ATP5PF) or (ATP5MG and NSF and ATP5MC1 and ATP5PD and ATP5PB and ATP5MF and ATP5PF and ATP5ME) or (ATP5MG and NSF and ATP5MC1 and ATP5PD and ATP5MF and ATP5PB and ATP5PF and ATP5ME) or (ATP5MG and NSF and ATP5MC1 and ATP5PB and ATP5MF and ATP5PD and ATP5PF and ATP5ME) or (ATP5MG and NSF and ATP5PD and ATP5PB and ATP5MC2 and ATP5PF and ATP5MF and ATP5ME) or (NSF and ATP5PB and ATP5PF and ATP5PD and ATP5ME and ATP5MG and ATP5MC2 and ATP5MF) or (ATP5MC3 and ATP5MG and NSF and ATP5PD and ATP5MF and ATP5PF and ATP5ME and ATP5PB) or (ATP5MC3 and ATP5MG and NSF and ATP5PD and ATP5PB and ATP5MF and ATP5PF and ATP5ME) or (ATP5MG and NSF and ATP5PD and ATP5PF and ATP5PB and ATP5MF and ATP5ME and ATP5MC3) or (ATP5MC2 and NSF and ATP5PF and ATP5PB and ATP5PD and ATP5ME and ATP5MG and ATP5MF) or (NSF and ATP5MF and ATP5PD and ATP5MC1 and ATP5ME and ATP5PB and ATP5MG and ATP5PF) or (ATP5MG and NSF and ATP5MC1 and ATP5MF and ATP5PF and ATP5PB and ATP5PD and ATP5ME) or (NSF and ATP5PF and ATP5PB and ATP5PD and ATP5ME and ATP5MG and ATP5MC2 and ATP5MF) or (ATP5MG and NSF and ATP5MC1 and ATP5PD and ATP5MF and ATP5PF and ATP5ME and ATP5PB) or (ATP5MG and NSF and ATP5PD and ATP5PF and ATP5PB and ATP5MF and ATP5MC1 and ATP5ME) or (ATP5MG and NSF and ATP5MC1 and ATP5PD and ATP5MF and ATP5PB and ATP5PF and ATP5ME) or (ATP5MC3 and ATP5MG and NSF and ATP5PD and ATP5MF and ATP5PF and ATP5ME and ATP5PB) or (ATP5MC3 and ATP5MG and NSF and ATP5PD and ATP5PB and ATP5MF and ATP5PF and ATP5ME) or (ATP5MG and NSF and ATP5PD and ATP5PF and ATP5MF and ATP5MC3 and ATP5ME and ATP5PB) or (NSF and ATP5PB and ATP5PD and ATP5ME and ATP5MC3 and ATP5MG and ATP5MF and ATP5PF) or (ATP5MG and NSF and ATP5PD and ATP5MF and ATP5MC2 and ATP5PF and ATP5ME and ATP5PB) or (ATP5MG and NSF and ATP5MC1 and ATP5PD and ATP5MF and ATP5PB and ATP5PF and ATP5ME) or (ATP5MG and NSF and ATP5MC1 and ATP5PB and ATP5PD and ATP5MF and ATP5PF and ATP5ME) or (ATP5MG and NSF and ATP5PD and ATP5MF and ATP5PF and ATP5ME and ATP5MC3 and ATP5PB) or (ATP5MC3 and ATP5MG and NSF and ATP5PD and ATP5MF and ATP5PF and ATP5ME and ATP5PB) or (ATP5MC2 and NSF and ATP5MF and ATP5PB and ATP5PD and ATP5ME and ATP5MG and ATP5PF) or (NSF and ATP5PD and ATP5ME and ATP5PB and ATP5MG and ATP5MC2 and ATP5PF and ATP5MF) or (ATP5MG and NSF and ATP5PD and ATP5MF and ATP5PF and ATP5MC1 and ATP5ME and ATP5PB) or (ATP5MG and NSF and ATP5MC1 and ATP5PD and ATP5MF and ATP5PF and ATP5ME and ATP5PB) or (ATP5MG and NSF and ATP5PD and ATP5MF and ATP5PF and ATP5ME and ATP5MC3 and ATP5PB) or (ATP5MG and NSF and ATP5PD and ATP5MC2 and ATP5PB and ATP5MF and ATP5PF and ATP5ME) or (ATP5MC3 and NSF and ATP5PB and ATP5PF and ATP5PD and ATP5ME and ATP5MG and ATP5MF) or (ATP5MG and NSF and ATP5MC1 and ATP5PD and ATP5MF and ATP5PF and ATP5ME and ATP5PB) or (ATP5MC3 and NSF and ATP5PB and ATP5PD and ATP5PF and ATP5ME and ATP5MG and ATP5MF) or (ATP5MC2 and NSF and ATP5PD and ATP5ME and ATP5PB and ATP5MG and ATP5PF and ATP5MF) or (ATP5MG and NSF and ATP5PD and ATP5MF and ATP5PB and ATP5PF and ATP5ME and ATP5MC3) or (ATP5MG and NSF and ATP5PD and ATP5MF and ATP5MC2 and ATP5PF and ATP5ME and ATP5PB) or (ATP5MG and ATP5MC2 and NSF and ATP5PD and ATP5MF and ATP5PF and ATP5ME and ATP5PB) or (ATP5MG and NSF and ATP5PD and ATP5MF and ATP5PB and ATP5PF and ATP5MC1 and ATP5ME) or (NSF and ATP5PB and ATP5PD and ATP5PF and ATP5ME and ATP5MG and ATP5MF and ATP5MC3) or (ATP5MG and NSF and ATP5PD and ATP5PB and ATP5MF and ATP5PF and ATP5ME and ATP5MC3) or (ATP5MC2 and NSF and ATP5PF and ATP5PD and ATP5ME and ATP5PB and ATP5MG and ATP5MF) or (NSF and ATP5PB and ATP5PD and ATP5ME and ATP5MC3 and ATP5MG and ATP5PF and ATP5MF) or (ATP5MG and ATP5MC2 and NSF and ATP5PD and ATP5PB and ATP5MF and ATP5PF and ATP5ME) or (ATP5MG and ATP5MC2 and NSF and ATP5PD and ATP5MF and ATP5PB and ATP5PF and ATP5ME) or (ATP5MG and NSF and ATP5PD and ATP5PF and ATP5MF and ATP5MC1 and ATP5ME and ATP5PB) or (ATP5MG and NSF and ATP5MC1 and ATP5PD and ATP5MF and ATP5PF and ATP5ME and ATP5PB) or (ATP5MG and NSF and ATP5MC1 and ATP5MF and ATP5PB and ATP5PD and ATP5PF and ATP5ME) or (NSF and ATP5PB and ATP5PD and ATP5ME and ATP5MG and ATP5PF and ATP5MC3 and ATP5MF) or (ATP5MG and NSF and ATP5MC1 and ATP5PD and ATP5MF and ATP5PB and ATP5PF and ATP5ME) or (NSF and ATP5PD and ATP5ME and ATP5PB and ATP5MG and ATP5MC2 and ATP5PF and ATP5MF) or (ATP5MC3 and ATP5MG and NSF and ATP5PD and ATP5PF and ATP5PB and ATP5MF and ATP5ME) or (ATP5MG and NSF and ATP5MC1 and ATP5PB and ATP5MF and ATP5PD and ATP5PF and ATP5ME) or (NSF and ATP5PB and ATP5PD and ATP5PF and ATP5ME and ATP5MC3 and ATP5MG and ATP5MF) or (NSF and ATP5PF and ATP5PB and ATP5PD and ATP5MC1 and ATP5ME and ATP5MG and ATP5MF) or (ATP5MG and NSF and ATP5PD and ATP5MF and ATP5PB and ATP5PF and ATP5MC2 and ATP5ME) or (ATP5MG and NSF and ATP5PD and ATP5PF and ATP5MF and ATP5PB and ATP5MC3 and ATP5ME) or (ATP5MG and NSF and ATP5PD and ATP5MF and ATP5PB and ATP5PF and ATP5MC3 and ATP5ME) or (NSF and ATP5PD and ATP5PF and ATP5ME and ATP5PB and ATP5MG and ATP5MF and ATP5MC3) or (NSF and ATP5MF and ATP5PD and ATP5ME and ATP5PB and ATP5MG and ATP5MC2 and ATP5PF) or (NSF and ATP5MF and ATP5PF and ATP5PB and ATP5PD and ATP5ME and ATP5MG and ATP5MC3) or (NSF and ATP5PB and ATP5PD and ATP5ME and ATP5MG and ATP5MC2 and ATP5PF and ATP5MF) or (ATP5MC2 and NSF and ATP5MF and ATP5PB and ATP5PD and ATP5ME and ATP5MG and ATP5PF) or (ATP5MC3 and NSF and ATP5PB and ATP5PF and ATP5PD and ATP5ME and ATP5MG and ATP5MF) or (NSF and ATP5PB and ATP5PD and ATP5MC1 and ATP5ME and ATP5MG and ATP5MF and ATP5PF) or (ATP5MG and NSF and ATP5PD and ATP5PB and ATP5PF and ATP5MF and ATP5MC1 and ATP5ME) or (NSF and ATP5PB and ATP5PD and ATP5ME and ATP5MG and ATP5MC2 and ATP5MF and ATP5PF) or (NSF and ATP5MF and ATP5PB and ATP5PD and ATP5MC1 and ATP5ME and ATP5MG and ATP5PF) or (ATP5MG and NSF and ATP5PD and ATP5MF and ATP5PF and ATP5MC3 and ATP5ME and ATP5PB) or (NSF and ATP5PD and ATP5ME and ATP5PB and ATP5MG and ATP5MC2 and ATP5MF and ATP5PF) or (ATP5MG and NSF and ATP5PD and ATP5PB and ATP5PF and ATP5MF and ATP5MC1 and ATP5ME) or (ATP5MG and NSF and ATP5MC1 and ATP5MF and ATP5PB and ATP5PD and ATP5PF and ATP5ME) or (NSF and ATP5MF and ATP5PB and ATP5PD and ATP5ME and ATP5MG and ATP5PF and ATP5MC3) or (NSF and ATP5PB and ATP5PD and ATP5MC1 and ATP5ME and ATP5MG and ATP5MF and ATP5PF) or (ATP5MG and NSF and ATP5MC1 and ATP5MF and ATP5PF and ATP5PD and ATP5ME and ATP5PB) or (ATP5MG and NSF and ATP5PD and ATP5PB and ATP5MC2 and ATP5MF and ATP5PF and ATP5ME) or (NSF and ATP5PB and ATP5PD and ATP5PF and ATP5ME and ATP5MG and ATP5MF and ATP5MC3) or (ATP5MC2 and NSF and ATP5PF and ATP5PD and ATP5ME and ATP5PB and ATP5MG and ATP5MF) or (ATP5MG and NSF and ATP5MC1 and ATP5MF and ATP5PB and ATP5PD and ATP5PF and ATP5ME) or (NSF and ATP5PB and ATP5PD and ATP5ME and ATP5MC3 and ATP5MG and ATP5MF and ATP5PF) or (NSF and ATP5PB and ATP5PD and ATP5MC1 and ATP5ME and ATP5MG and ATP5PF and ATP5MF) or (ATP5MG and NSF and ATP5PD and ATP5MF and ATP5PF and ATP5ME and ATP5MC3 and ATP5PB) or (ATP5MG and NSF and ATP5PD and ATP5MC2 and ATP5MF and ATP5PF and ATP5ME and ATP5PB) or (ATP5MG and NSF and ATP5MC1 and ATP5PD and ATP5MF and ATP5PF and ATP5ME and ATP5PB) or (NSF and ATP5PB and ATP5PD and ATP5ME and ATP5MG and ATP5MC2 and ATP5MF and ATP5PF) or (NSF and ATP5MF and ATP5PF and ATP5PD and ATP5ME and ATP5MC3 and ATP5PB and ATP5MG) or (ATP5MC3 and NSF and ATP5PF and ATP5PB and ATP5PD and ATP5ME and ATP5MG and ATP5MF) or (NSF and ATP5PB and ATP5PD and ATP5ME and ATP5MG and ATP5PF and ATP5MC3 and ATP5MF) or (ATP5MC3 and NSF and ATP5PD and ATP5ME and ATP5PB and ATP5MG and ATP5PF and ATP5MF) or (ATP5MG and NSF and ATP5MC1 and ATP5PD and ATP5MF and ATP5PB and ATP5PF and ATP5ME) or (ATP5MG and ATP5MC2 and NSF and ATP5PD and ATP5PB and ATP5MF and ATP5PF and ATP5ME) or (ATP5MG and ATP5MC2 and NSF and ATP5PD and ATP5MF and ATP5PF and ATP5ME and ATP5PB) or (ATP5MC2 and NSF and ATP5PB and ATP5PD and ATP5ME and ATP5MG and ATP5PF and ATP5MF) or (NSF and ATP5MF and ATP5PF and ATP5PD and ATP5MC1 and ATP5ME and ATP5PB and ATP5MG) or (ATP5MG and NSF and ATP5PD and ATP5MF and ATP5PF and ATP5MC3 and ATP5ME and ATP5PB) or (ATP5MG and ATP5MC2 and NSF and ATP5PD and ATP5MF and ATP5PB and ATP5PF and ATP5ME) or (ATP5MG and ATP5MC2 and NSF and ATP5PD and ATP5PB and ATP5PF and ATP5MF and ATP5ME) or (ATP5MC3 and ATP5MG and NSF and ATP5PD and ATP5PB and ATP5MF and ATP5PF and ATP5ME) or (ATP5MC3 and NSF and ATP5MF and ATP5PB and ATP5PD and ATP5ME and ATP5MG and ATP5PF) or (NSF and ATP5PB and ATP5PD and ATP5ME and ATP5MC3 and ATP5MG and ATP5PF and ATP5MF) or (NSF and ATP5PF and ATP5PD and ATP5ME and ATP5PB and ATP5MG and ATP5MC3 and ATP5MF) or (ATP5MC2 and NSF and ATP5PD and ATP5PF and ATP5ME and ATP5PB and ATP5MG and ATP5MF) or (ATP5MG and NSF and ATP5PD and ATP5MF and ATP5PB and ATP5PF and ATP5MC3 and ATP5ME) or (NSF and ATP5MF and ATP5PB and ATP5PF and ATP5PD and ATP5ME and ATP5MG and ATP5MC3) or (NSF and ATP5PD and ATP5ME and ATP5PB and ATP5MG and ATP5PF and ATP5MC3 and ATP5MF) or (ATP5MG and NSF and ATP5PD and ATP5MF and ATP5PB and ATP5MC1 and ATP5PF and ATP5ME) or (ATP5MC2 and NSF and ATP5MF and ATP5PB and ATP5PD and ATP5ME and ATP5MG and ATP5PF) or (ATP5MG and NSF and ATP5PD and ATP5PB and ATP5MF and ATP5PF and ATP5ME and ATP5MC3) or (NSF and ATP5MF and ATP5PB and ATP5PD and ATP5ME and ATP5MG and ATP5MC2 and ATP5PF) or (NSF and ATP5PB and ATP5PD and ATP5ME and ATP5MG and ATP5MC3 and ATP5MF and ATP5PF) or (ATP5MG and NSF and ATP5PD and ATP5MF and ATP5MC2 and ATP5PB and ATP5PF and ATP5ME) or (ATP5MG and NSF and ATP5PD and ATP5PF and ATP5MF and ATP5MC1 and ATP5ME and ATP5PB) or (ATP5MG and NSF and ATP5MC1 and ATP5PD and ATP5PF and ATP5MF and ATP5PB and ATP5ME) or (NSF and ATP5MF and ATP5PD and ATP5PF and ATP5ME and ATP5MC3 and ATP5PB and ATP5MG) or (ATP5MG and NSF and ATP5MC1 and ATP5PD and ATP5MF and ATP5PB and ATP5PF and ATP5ME) or (ATP5MG and NSF and ATP5PD and ATP5MF and ATP5PB and ATP5PF and ATP5ME and ATP5MC3) or (NSF and ATP5PD and ATP5PF and ATP5ME and ATP5PB and ATP5MG and ATP5MC2 and ATP5MF) or (ATP5MC2 and NSF and ATP5MF and ATP5PD and ATP5ME and ATP5PB and ATP5MG and ATP5PF) or (ATP5MG and NSF and ATP5MC1 and ATP5MF and ATP5PB and ATP5PD and ATP5PF and ATP5ME) or (ATP5MC3 and NSF and ATP5PB and ATP5PD and ATP5ME and ATP5MG and ATP5PF and ATP5MF) or (ATP5MG and NSF and ATP5PD and ATP5PB and ATP5MF and ATP5PF and ATP5ME and ATP5MC3) or (ATP5MG and NSF and ATP5PD and ATP5MF and ATP5MC1 and ATP5PF and ATP5ME and ATP5PB) or (ATP5MG and ATP5MC2 and NSF and ATP5PD and ATP5MF and ATP5PB and ATP5PF and ATP5ME) or (ATP5MG and NSF and ATP5PD and ATP5MF and ATP5PF and ATP5ME and ATP5MC3 and ATP5PB) or (ATP5MC2 and NSF and ATP5PB and ATP5PD and ATP5ME and ATP5MG and ATP5MF and ATP5PF) or (ATP5MC3 and NSF and ATP5PB and ATP5PD and ATP5ME and ATP5MG and ATP5MF and ATP5PF) or (ATP5MC3 and NSF and ATP5MF and ATP5PD and ATP5ME and ATP5PB and ATP5MG and ATP5PF) or (ATP5MG and NSF and ATP5MC1 and ATP5PF and ATP5MF and ATP5PB and ATP5PD and ATP5ME) or (ATP5MG and NSF and ATP5MC1 and ATP5MF and ATP5PD and ATP5PF and ATP5ME and ATP5PB) or (NSF and ATP5MF and ATP5PF and ATP5PB and ATP5PD and ATP5ME and ATP5MC3 and ATP5MG) or (ATP5MG and NSF and ATP5MC1 and ATP5PD and ATP5PB and ATP5PF and ATP5MF and ATP5ME) or (NSF and ATP5PF and ATP5PB and ATP5PD and ATP5ME and ATP5MC3 and ATP5MG and ATP5MF) or (ATP5MG and NSF and ATP5PD and ATP5MC2 and ATP5PB and ATP5PF and ATP5MF and ATP5ME) or (ATP5MG and NSF and ATP5PD and ATP5MF and ATP5PB and ATP5PF and ATP5ME and ATP5MC3) or (ATP5MC3 and NSF and ATP5MF and ATP5PB and ATP5PD and ATP5PF and ATP5ME and ATP5MG) or (NSF and ATP5MF and ATP5PB and ATP5PF and ATP5PD and ATP5ME and ATP5MC3 and ATP5MG) or (ATP5MG and NSF and ATP5PD and ATP5MF and ATP5PB and ATP5PF and ATP5MC3 and ATP5ME) or (ATP5MC3 and ATP5MG and NSF and ATP5PD and ATP5PF and ATP5MF and ATP5ME and ATP5PB) or (ATP5MG and NSF and ATP5PD and ATP5PB and ATP5PF and ATP5MF and ATP5MC1 and ATP5ME) or (NSF and ATP5MF and ATP5PB and ATP5PD and ATP5ME and ATP5MG and ATP5PF and ATP5MC3) or (ATP5MG and NSF and ATP5MC1 and ATP5PD and ATP5PB and ATP5PF and ATP5MF and ATP5ME) or (NSF and ATP5PB and ATP5PD and ATP5PF and ATP5ME and ATP5MG and ATP5MC2 and ATP5MF) or (NSF and ATP5PD and ATP5PF and ATP5MC1 and ATP5ME and ATP5PB and ATP5MG and ATP5MF) or (NSF and ATP5PD and ATP5ME and ATP5PB and ATP5MG and ATP5MC2 and ATP5MF and ATP5PF) or (ATP5MC2 and NSF and ATP5PB and ATP5PD and ATP5ME and ATP5MG and ATP5MF and ATP5PF) or (ATP5MC3 and ATP5MG and NSF and ATP5PD and ATP5MF and ATP5PF and ATP5ME and ATP5PB) or (ATP5MG and NSF and ATP5MC1 and ATP5PB and ATP5PF and ATP5MF and ATP5PD and ATP5ME) or (ATP5MG and NSF and ATP5MC1 and ATP5PD and ATP5MF and ATP5PB and ATP5PF and ATP5ME) or (ATP5MG and NSF and ATP5PD and ATP5PB and ATP5PF and ATP5MF and ATP5MC3 and ATP5ME) or (NSF and ATP5PB and ATP5PD and ATP5ME and ATP5MG and ATP5MC2 and ATP5PF and ATP5MF) or (ATP5MG and NSF and ATP5PD and ATP5MF and ATP5MC2 and ATP5PF and ATP5ME and ATP5PB) or (NSF and ATP5MF and ATP5PB and ATP5PD and ATP5ME and ATP5MC3 and ATP5MG and ATP5PF) or (NSF and ATP5MF and ATP5PD and ATP5ME and ATP5MC3 and ATP5PB and ATP5MG and ATP5PF) or (NSF and ATP5MF and ATP5PF and ATP5PD and ATP5ME and ATP5PB and ATP5MG and ATP5MC3) or (ATP5MG and NSF and ATP5PD and ATP5PB and ATP5PF and ATP5MF and ATP5MC2 and ATP5ME) or (ATP5MC3 and NSF and ATP5PD and ATP5ME and ATP5PB and ATP5MG and ATP5MF and ATP5PF) or (ATP5MG and ATP5MC2 and NSF and ATP5PD and ATP5MF and ATP5PB and ATP5PF and ATP5ME) or (NSF and ATP5PB and ATP5PD and ATP5ME and ATP5MC3 and ATP5MG and ATP5MF and ATP5PF) or (ATP5MG and NSF and ATP5PD and ATP5MF and ATP5MC2 and ATP5PB and ATP5PF and ATP5ME) or (ATP5MC3 and ATP5MG and NSF and ATP5PD and ATP5PB and ATP5PF and ATP5MF and ATP5ME) or (ATP5MC3 and ATP5MG and NSF and ATP5PD and ATP5PF and ATP5MF and ATP5ME and ATP5PB) or (ATP5MG and NSF and ATP5PD and ATP5PB and ATP5MF and ATP5PF and ATP5MC1 and ATP5ME) or (NSF and ATP5PB and ATP5PD and ATP5PF and ATP5MC1 and ATP5ME and ATP5MG and ATP5MF) or (ATP5MC2 and NSF and ATP5PD and ATP5ME and ATP5PB and ATP5MG and ATP5MF and ATP5PF) or (ATP5MC2 and NSF and ATP5MF and ATP5PB and ATP5PD and ATP5ME and ATP5MG and ATP5PF) or (ATP5MG and NSF and ATP5PD and ATP5PB and ATP5MF and ATP5MC1 and ATP5PF and ATP5ME) or (ATP5MG and NSF and ATP5MC1 and ATP5MF and ATP5PB and ATP5PF and ATP5PD and ATP5ME) or (ATP5MC3 and ATP5MG and NSF and ATP5PD and ATP5PF and ATP5MF and ATP5PB and ATP5ME) or (NSF and ATP5PB and ATP5PD and ATP5ME and ATP5MG and ATP5MC2 and ATP5MF and ATP5PF) or (ATP5MC3 and ATP5MG and NSF and ATP5PD and ATP5PB and ATP5PF and ATP5MF and ATP5ME) or (ATP5MG and NSF and ATP5PD and ATP5MF and ATP5PF and ATP5ME and ATP5MC3 and ATP5PB) or (NSF and ATP5PB and ATP5PF and ATP5PD and ATP5MC1 and ATP5ME and ATP5MG and ATP5MF) or (ATP5MG and NSF and ATP5MC1 and ATP5PD and ATP5MF and ATP5PF and ATP5ME and ATP5PB) or (ATP5MG and NSF and ATP5PD and ATP5MF and ATP5PB and ATP5PF and ATP5MC1 and ATP5ME) or (NSF and ATP5MF and ATP5PB and ATP5PD and ATP5MC1 and ATP5ME and ATP5MG and ATP5PF) or (ATP5MG and ATP5MC2 and NSF and ATP5PD and ATP5PB and ATP5MF and ATP5PF and ATP5ME) and (ATP5PO and ATP5MGL and DMAC2L)

6. NADH2 u10mi
   Nicotinamide adenine dinucleotide - reduced + Ubiquinone-10 => Nicotinamide adenine dinucleotide + Ubiquinol-10  (mitochondrion)
   Genes: (NDUFB9 and NDUFS2 and NDUFS1 and NDUFA6 and NDUFA12 and NDUFB3 and NDUFB4 and NDUFS6 and NDUFC2 and NDUFA3 and NDUFA1 and NDUFS7 and NDUFS8 and NDUFB6 and NDUFC1 and NDUFA10 and NDUFS5 and NDUFB10 and MT-ND3 and TUSC3 and NDUFS3 and MT-ND6 and MT-ND4L and NDUFB1 and NDUFA7 and NDUFV1 and NDUFA5 and MT-ND4 and COXFA4 and NDUFA13 and NDUFB8 and NDUFA9 and NDUFA11 and NDUFB5 and NDUFS4 and NDUFB7 and MT-ND2 and NDUFA2 and NDUFA8 and NDUFB2 and MT-ND1 and NDUFV3 and NDUFAB1 and NDUFV2 and MT-ND5) or (NDUFB9 and NDUFS2 and NDUFS1 and NDUFA12 and NDUFA6 and NDUFB3 and NDUFB4 and NDUFS6 and NDUFA3 and NDUFC2 and NDUFA1 and NDUFS7 and NDUFS8 and TUSC3 and NDUFC1 and NDUFV3 and NDUFA10 and NDUFS5 and NDUFB10 and MT-ND3 and NDUFS3 and MT-ND6 and NDUFB6 and MT-ND4L and NDUFB1 and NDUFA7 and NDUFA5 and NDUFV1 and MT-ND4 and COXFA4 and NDUFA13 and NDUFB8 and NDUFA9 and NDUFA11 and NDUFB5 and NDUFS4 and MT-ND2 and NDUFB7 and NDUFA2 and NDUFA8 and NDUFB2 and NDUFAB1 and MT-ND1 and MT-ND5 and NDUFV2) or (NDUFB9 and NDUFS2 and NDUFS1 and NDUFA12 and NDUFA6 and NDUFB3 and NDUFB4 and NDUFS6 and NDUFC2 and NDUFA3 and NDUFS7 and NDUFA1 and NDUFS8 and TUSC3 and NDUFB6 and NDUFC1 and NDUFA10 and NDUFS5 and NDUFB10 and MT-ND3 and NDUFS3 and MT-ND6 and MT-ND4L and NDUFB1 and NDUFA7 and NDUFA5 and NDUFV1 and MT-ND4 and COXFA4 and NDUFA13 and NDUFB8 and NDUFA9 and NDUFB5 and NDUFA11 and NDUFS4 and MT-ND2 and NDUFB7 and NDUFA2 and NDUFA8 and NDUFB2 and NDUFV3 and NDUFAB1 and MT-ND1 and MT-ND5 and NDUFV2) or (NDUFB9 and NDUFS2 and NDUFS1 and NDUFA6 and NDUFA12 and NDUFB3 and NDUFB4 and NDUFS6 and NDUFC2 and NDUFA3 and NDUFS7 and NDUFA1 and NDUFS8 and NDUFC1 and NDUFA10 and NDUFS5 and MT-ND3 and NDUFB10 and NDUFS3 and TUSC3 and MT-ND6 and NDUFB6 and MT-ND4L and NDUFB1 and NDUFA7 and NDUFV1 and NDUFA5 and MT-ND4 and COXFA4 and NDUFA13 and NDUFB8 and NDUFA9 and NDUFB5 and NDUFA11 and NDUFS4 and NDUFB7 and MT-ND2 and NDUFA2 and NDUFA8 and NDUFB2 and NDUFAB1 and MT-ND1 and NDUFV3 and NDUFV2 and MT-ND5) or (NDUFB9 and NDUFS2 and NDUFS1 and NDUFA12 and NDUFA6 and NDUFB3 and NDUFB4 and NDUFS6 and NDUFA3 and NDUFC2 and NDUFA1 and NDUFS7 and NDUFS8 and NDUFC1 and NDUFV3 and NDUFA10 and NDUFS5 and NDUFB10 and MT-ND3 and NDUFS3 and TUSC3 and MT-ND6 and MT-ND4L and NDUFB6 and NDUFB1 and NDUFA7 and NDUFV1 and NDUFA5 and MT-ND4 and COXFA4 and NDUFA13 and NDUFB8 and NDUFA9 and NDUFA11 and NDUFB5 and NDUFS4 and NDUFB7 and MT-ND2 and NDUFA2 and NDUFA8 and NDUFB2 and NDUFAB1 and MT-ND1 and MT-ND5 and NDUFV2) or (NDUFB9 and NDUFS2 and NDUFS1 and NDUFA12 and NDUFA6 and NDUFB3 and NDUFB4 and NDUFS6 and NDUFA3 and NDUFC2 and NDUFS7 and NDUFA1 and NDUFS8 and NDUFB6 and NDUFC1 and NDUFV3 and NDUFA10 and NDUFS5 and MT-ND3 and NDUFB10 and NDUFS3 and TUSC3 and MT-ND6 and MT-ND4L and NDUFB1 and NDUFA7 and NDUFV1 and NDUFA5 and MT-ND4 and COXFA4 and NDUFA13 and NDUFB8 and NDUFA9 and NDUFA11 and NDUFB5 and NDUFS4 and NDUFB7 and MT-ND2 and NDUFA2 and NDUFA8 and NDUFB2 and MT-ND1 and NDUFAB1 and NDUFV2 and MT-ND5) or (NDUFB9 and NDUFS2 and NDUFS1 and NDUFA6 and NDUFA12 and NDUFB3 and NDUFB4 and NDUFS6 and NDUFC2 and NDUFA3 and NDUFA1 and NDUFS7 and NDUFS8 and TUSC3 and NDUFC1 and NDUFA10 and NDUFS5 and MT-ND3 and NDUFB10 and NDUFS3 and MT-ND6 and NDUFB6 and MT-ND4L and NDUFB1 and NDUFA7 and NDUFV1 and NDUFA5 and MT-ND4 and COXFA4 and NDUFA13 and NDUFB8 and NDUFA9 and NDUFB5 and NDUFA11 and NDUFS4 and NDUFB7 and MT-ND2 and NDUFA2 and NDUFA8 and NDUFB2 and MT-ND1 and NDUFV3 and NDUFAB1 and MT-ND5 and NDUFV2) or (NDUFB9 and NDUFS2 and NDUFS1 and NDUFA6 and NDUFA12 and NDUFB3 and NDUFB4 and NDUFS6 and NDUFC2 and NDUFA3 and NDUFS7 and NDUFA1 and NDUFS8 and TUSC3 and NDUFB6 and NDUFC1 and NDUFV3 and NDUFA10 and NDUFS5 and MT-ND3 and NDUFB10 and NDUFS3 and MT-ND6 and MT-ND4L and NDUFB1 and NDUFA7 and NDUFA5 and NDUFV1 and MT-ND4 and COXFA4 and NDUFA13 and NDUFB8 and NDUFA9 and NDUFB5 and NDUFA11 and NDUFS4 and NDUFB7 and MT-ND2 and NDUFA2 and NDUFA8 and NDUFB2 and NDUFAB1 and MT-ND1 and MT-ND5 and NDUFV2 and NDUFB11)